One subsystem of Path2Models BMID000000142575, a genome-scale metabolic model of Streptomyces hygroscopicus subsp. jinggangensis TL01: 48 reactions and 58 genes.
The model assigns no subsystems; reactions are grouped by the KEGG pathway of their KEGG reaction, so a group may be only a fragment of its pathway. Arrows are two-way because the pipeline did not curate directions.

reaction | equation | compartment | EC | gene rule | PMID
L-Glutamate:ammonia ligase (ADP-forming) | H(+) + L-glutamine zwitterion + ADP + phosphate <=> NH4(+) + ATP + L-glutamate | intracellular | 6.3.1.2 | SHJGH_1554 or SHJGH_2814 or SHJGH_3452 or SHJGH_3467 or SHJGH_3495 or SHJGH_7447 or SHJGH_2068 | -
L-glutamate:NAD+ oxidoreductase (deaminating) | H2O + NAD(+) + L-glutamate <=> H(+) + NADH(2-) + NH4(+) + 2-oxoglutarate | intracellular | 1.4.1.2, 1.4.1.3, 1.4.1.4 | SHJGH_4227 or SHJGH_7427 or SHJGH_3205 or SHJGH_3266 or SHJGH_3267 | -
L-Glutamate:NADP+ oxidoreductase (deaminating) | H2O + NADP(+) + L-glutamate <=> H(+) + NH4(+) + 2-oxoglutarate + NADPH | intracellular | 1.4.1.13, 1.4.1.2, 1.4.1.3, 1.4.1.4 | SHJGH_7427 or SHJGH_3205 or SHJGH_3266 or SHJGH_3267 or SHJGH_4227 | -
L-Ornithine:2-oxo-acid aminotransferase | L-ornithinium(1+) + 2-oxoglutarate <=> L-glutamic 5-semialdehyde zwitterion + L-glutamate | intracellular | 2.6.1.13 | SHJGH_2422 or SHJGH_5727 or SHJGH_7420 | -
L-Glutamate 5-semialdehyde:NAD+ oxidoreductase | H2O + L-glutamic 5-semialdehyde zwitterion + NAD(+) <=> 2 H(+) + NADH(2-) + L-glutamate | intracellular | 1.5.1.12 | SHJGH_6377 | -
L-Glutamine amidohydrolase | H2O + L-glutamine zwitterion <=> NH4(+) + L-glutamate | intracellular | 1.4.1.13, 1.4.7.1, 3.5.1.2, 3.5.1.38, 4.3.3.6, 6.3.5.4, 6.3.5.5 | SHJGH_2068 or SHJGH_1554 or SHJGH_2814 or SHJGH_3452 or SHJGH_3467 or SHJGH_3495 or SHJGH_7447 | -
(S)-1-pyrroline-5-carboxylate:NAD+ oxidoreductase | 2 H2O + (S)-1-pyrroline-5-carboxylate + NAD(+) <=> H(+) + NADH(2-) + L-glutamate | intracellular | 1.5.1.-, 1.5.1.12 | SHJGH_6377 | -
(S)-1-pyrroline-5-carboxylate:NADP+ oxidoreductase | 2 H2O + (S)-1-pyrroline-5-carboxylate + NADP(+) <=> H(+) + NADPH + L-glutamate | intracellular | 1.5.1.12 | SHJGH_6377 | -
acetyl-CoA:L-glutamate N-acetyltransferase | H(+) + CoA + N-acetyl-L-glutamate(2-) <=> acetyl-CoA(4-) + L-glutamate | intracellular | 2.1.4.1, 2.3.1.1 | SHJGH_2776 or SHJGH_5325 | -
acetyl-CoA:putrescine N-acetyltransferase | H(+) + N-acetylputrescinium + CoA <=> putrescine + acetyl-CoA(4-) | intracellular | 2.3.1.57 | SHJGH_6180 | -
S-adenosylmethioninamine:putrescine 3-aminopropyltransferase | H(+) + spermidine(3+) + 5'-S-methyl-5'-thioadenosine <=> putrescine + S-adenosylmethioninaminium | intracellular | 2.5.1.16 | SHJGH_5145 | -
S-adenosylmethioninamine:spermidine 3-aminopropyltransferase | H(+) + 5'-S-methyl-5'-thioadenosine + spermine(4+) <=> spermidine(3+) + S-adenosylmethioninaminium | intracellular | 2.5.1.16, 2.5.1.22 | SHJGH_5145 | -
Agmatine amidinohydrolase | H2O + agmatinium(2+) <=> urea + putrescine | intracellular | 3.5.3.11 | SHJGH_4033 | -
N-Carbamoylputrescine amidohydrolase | 2 H(+) + N-carbamoylputrescinium(1+) + H2O <=> putrescine + CO(2) + NH4(+) | intracellular | 3.5.1.53 | SHJGH_7158 or SHJGH_7161 | -
Urea amidohydrolase | 2 H(+) + urea + H2O <=> CO(2) + 2 NH4(+) | intracellular | 3.5.1.5 | SHJGH_2432 or SHJGH_2433 or SHJGH_2434 or SHJGH_6386 or SHJGH_6387 | -
ATP:carbamate phosphotransferase | 2 H(+) + carbamoyl phosphate(2-) + ADP <=> CO(2) + NH4(+) + ATP | intracellular | 2.7.2.2 | SHJGH_1327 | -
L-ornithine carboxy-lyase (putrescine-forming) | H(+) + L-ornithinium(1+) <=> putrescine + CO(2) | intracellular | 4.1.1.17 | SHJGH_6816 | -
Carbon-dioxide:ammonia ligase (ADP-forming,carbamate-phosphorylating) | 3 H(+) + carbamoyl phosphate(2-) + 2 ADP + phosphate <=> CO(2) + NH4(+) + H2O + 2 ATP | intracellular | 6.3.4.16 | SHJGH_1327 | -
4-Guanidinobutanamide amidohydrolase | H2O + 4-guanidiniumylbutanamide(1+) <=> 4-guanidinobutanoic acid zwitterion + NH4(+) | intracellular | 3.5.1.4 | SHJGH_7609 or SHJGH_7665 | -
Agmatine iminohydrolase | H2O + agmatinium(2+) <=> N-carbamoylputrescinium(1+) + NH4(+) | intracellular | 3.5.3.12 | SHJGH_6388 | -
N-Acetylputrescine:oxygen oxidoreductase(deaminating)(flavin-containing) | H(+) + NH4(+) + 4-acetamidobutanal + hydrogen peroxide <=> H(+) + N-acetylputrescinium + H2O + dioxygen | intracellular | 1.4.3.4 | SHJGH_4570 | -
N-Acetylputrescine acetylhydrolase | putrescine + acetate <=> N-acetylputrescinium + H2O | intracellular | 3.5.1.62 | SHJGH_6180 | -
L-Arginine,NADPH:oxygen oxidoreductase (nitric-oxide-forming) | 4 H2O + 2 L-citrulline zwitterion + 2 nitric oxide + 3 NADP(+) <=> H(+) + 4 dioxygen + 3 NADPH + 2 L-argininium(1+) | intracellular | 1.14.13.165, 1.14.13.39 | SHJGH_1325 or SHJGH_6797 | -
2-(Nomega-L-arginino)succinate arginine-lyase (fumarate-forming) | L-argininium(1+) + fumarate(2-) <=> (N(omega)-L-arginino)succinate(1-) | intracellular | 4.3.2.1 | SHJGH_0436 or SHJGH_2759 | -
L-Citrulline:L-aspartate ligase (AMP-forming) | H(+) + diphosphate(3-) + AMP + (N(omega)-L-arginino)succinate(1-) <=> L-citrulline zwitterion + ATP + L-aspartate(1-) | intracellular | 6.3.4.5 | SHJGH_2760 | -
Carbamoyl-phosphate:L-ornithine carbamoyltransferase | H(+) + L-citrulline zwitterion + phosphate <=> L-ornithinium(1+) + carbamoyl phosphate(2-) | intracellular | 2.1.3.3 | SHJGH_1326 or SHJGH_6798 | -
N2-Acetyl-L-ornithine:L-glutamate N-acetyltransferase | L-ornithinium(1+) + N-acetyl-L-glutamate(2-) <=> N(2)-acetyl-L-ornithine zwitterion + L-glutamate | intracellular | 2.3.1.35 | SHJGH_2776 | -
N2-Acetyl-L-ornithine amidohydrolase | H2O + N(2)-acetyl-L-ornithine zwitterion <=> L-ornithinium(1+) + acetate | intracellular | 3.5.1.14, 3.5.1.16 | SHJGH_2776 | -
L-ornithine ammonia-lyase (cyclizing; L-proline-forming) | L-ornithinium(1+) <=> L-proline + NH4(+) | intracellular | 4.3.1.12 | SHJGH_1432 or SHJGH_5702 or SHJGH_6820 | -
L-Arginine iminohydrolase | H2O + L-argininium(1+) <=> NH4(+) + L-citrulline zwitterion | intracellular | 3.5.3.15, 3.5.3.6 | SHJGH_1325 or SHJGH_6797 | -
L-Proline:NAD+ 5-oxidoreductase | H(+) + H(+) + NADH(2-) + (S)-1-pyrroline-5-carboxylate <=> L-proline + NAD(+) | intracellular | 1.5.1.2, 1.5.99.8 | SHJGH_5353 or SHJGH_6376 | -
trans-4-Hydroxy-L-proline:NAD+ 5-oxidoreductase | H(+) + H(+) + NADH(2-) + 1-pyrroline-3-hydroxy-5-carboxylate <=> NAD(+) + trans-4-hydroxy-L-proline zwitterion | intracellular | 1.5.1.12, 1.5.1.2 | SHJGH_5353 | -
trans-4-Hydroxy-L-proline:NADP+ 5-oxidoreductase | H(+) + H(+) + NADPH + 1-pyrroline-3-hydroxy-5-carboxylate <=> NADP(+) + trans-4-hydroxy-L-proline zwitterion | intracellular | 1.5.1.12, 1.5.1.2 | SHJGH_5353 | -
trans-4-Hydroxy-L-proline:(acceptor) oxidoreductase | H(+) + FADH2 + 1-pyrroline-3-hydroxy-5-carboxylate <=> trans-4-hydroxy-L-proline zwitterion + FAD | intracellular | 1.5.-.-, 1.5.1.12, 1.5.99.8 | SHJGH_5353 | -
N-acetyl-L-glutamate-5-semialdehyde:NADP+ 5-oxidoreductase (phosphrylating) | H(+) + N-acetyl-L-gamma-glutamyl phosphate(3-) + NADPH <=> 2-acetamido-5-oxopentanoate + NADP(+) + phosphate | intracellular | 1.2.1.38 | SHJGH_2777 | -
L-Proline:NADP+ 5-oxidoreductase | 2 H(+) + (S)-1-pyrroline-5-carboxylate + NADPH <=> L-proline + NADP(+) | intracellular | 1.5.1.2 | SHJGH_5353 or SHJGH_6376 | -
L-1-Pyrroline-3-hydroxy-5-carboxylate:NADP+ oxidoreductase | 2 H2O + NADP(+) + 1-pyrroline-3-hydroxy-5-carboxylate <=> H(+) + 4-hydroxy-L-glutamate(1-) + NADPH | intracellular | 1.5.1.12 | SHJGH_6377 | -
L-1-Pyrroline-3-hydroxy-5-carboxylate:NAD+ oxidoreductase | 2 H2O + NAD(+) + 1-pyrroline-3-hydroxy-5-carboxylate <=> H(+) + NADH(2-) + 4-hydroxy-L-glutamate(1-) | intracellular | 1.5.1.-, 1.5.1.12 | SHJGH_6377 | -
L-erythro-4-Hydroxyglutamate:NAD+ oxidoreductase | H2O + L-4-hydroxyglutamate semialdehyde + NAD(+) <=> 2 H(+) + NADH(2-) + 4-hydroxy-L-glutamate(1-) | intracellular | 1.5.1.12, 1.5.99.8 | SHJGH_6377 or SHJGH_6376 | -
L-glutamate-5-semialdehyde:NADP+ 5-oxidoreductase (phosphorylating) | H(+) + L-gamma-glutamyl phosphate(2-) + NADPH <=> L-glutamic 5-semialdehyde zwitterion + NADP(+) + phosphate | intracellular | 1.2.1.41 | SHJGH_3845 | -
L-proline:(acceptor) oxidoreductase | H(+) + AH2 + (S)-1-pyrroline-5-carboxylate <=> L-proline + an oxidized electron acceptor | intracellular | 1.5.99.8 | SHJGH_6376 or SHJGH_5353 | -
R00135 | H2O + a peptide <=> L-proline + a peptide | intracellular | 3.4.11.5 | SHJGH_1681 or SHJGH_8044 | -
ATP:L-glutamate 5-phosphotransferase | ATP + L-glutamate <=> L-gamma-glutamyl phosphate(2-) + ADP | intracellular | 2.7.2.11 | SHJGH_3847 | -
putrescine:2-oxoglutarate aminotransferase | putrescine + 2-oxoglutarate <=> 4-ammoniobutanal + L-glutamate | intracellular | 2.6.1.29, 2.6.1.82 | SHJGH_0147 | -
Urea:carbon-dioxide ligase (ADP-forming) | H(+) + urea-1-carboxylate + ADP + phosphate <=> urea + ATP + bicarbonate | intracellular | 6.3.4.6 | SHJGH_1081 | -
ATP:N-acetyl-L-glutamate 5-phosphotransferase | ATP + N-acetyl-L-glutamate(2-) <=> N-acetyl-L-gamma-glutamyl phosphate(3-) + ADP | intracellular | 2.7.2.8 | SHJGH_2775 | -
D-4-Hydroxy-2-oxoglutarate glyoxylate-lyase | pyruvate + glyoxylate <=> D-4-hydroxy-2-oxoglutarate | intracellular | 4.1.1.3, 4.1.2.14, 4.1.3.16 | SHJGH_3553 or SHJGH_8192 | -
Creatinine amidohydrolase | creatinine + H2O <=> creatine zwitterion | intracellular | 3.5.2.10 | SHJGH_0258 or SHJGH_2206 | -

Subsystem: Arginine and proline metabolism